One subsystem of KBase model GCF_000189415.1, a genome-scale metabolic model of Weeksella virosa DSM 16922: 9 reactions and 5 genes.
The model file names no subsystems; reactions are grouped by the subsystem or pathway that their identifiers have in BiGG, VMH, KEGG or MetaCyc, so a group may be only a fragment of its pathway.

1. D-ribulose 5-phosphate formate-lyase (L-3,4-dihydroxybutan-2-one 4-phosphate-forming), EC 4.1.99.12
   D-Ribulose5-phosphate => Formate + H+ + 3-4-dihydroxy-2-butanone4-phosphate  (cytosol)
   Genes: WEEVI_RS03900
   KEGG R07281

2. 5-amino-6-(D-ribitylamino)uracil butanedionetransferase, EC 2.5.1.78
   4--1-D-Ribitylamino-5-aminouracil + 3-4-dihydroxy-2-butanone4-phosphate <=> 2 H2O + Phosphate + H+ + 6-7-Dimethyl-8--1-D-ribityllumazine  (cytosol)
   Genes: WEEVI_RS06355
   KEGG R04457

3. 6,7-Dimethyl-8-(1-D-ribityl)lumazine:6,7-dimethyl-8-(1-D-ribityl)lumazine 2,3-butanediyltransferase, EC 2.5.1.9
   H+ + 2 6-7-Dimethyl-8--1-D-ribityllumazine => Riboflavin + 4--1-D-Ribitylamino-5-aminouracil  (cytosol)
   Genes: WEEVI_RS05545
   KEGG R00066

4. ATP:riboflavin 5'-phosphotransferase, EC 2.7.1.26
   ATP + Riboflavin <=> ADP + FMN + H+  (cytosol)
   Genes: WEEVI_RS04510
   KEGG R00549

5. ATP:FMN adenylyltransferase, EC 2.7.7.2
   ATP + FMN => PPi + FAD  (cytosol)
   Genes: WEEVI_RS04510
   KEGG R00161

6. GTP 7,8-8,9-dihydrolase (diphosphate-forming), EC 3.5.4.25
   3 H2O + GTP => PPi + Formate + 3 H+ + 2,5-Diamino-6-(5'-phosphoribosylamino)-4-pyrimidineone  (cytosol)
   Genes: WEEVI_RS03900
   KEGG R00425

7. 2,5-Diamino-6-hydroxy-4-(5-phosphoribosylamino)-pyrimidine 2-aminohydrolase, EC 3.5.4.26
   H2O + H+ + 2,5-Diamino-6-(5'-phosphoribosylamino)-4-pyrimidineone => NH3 + 5-Amino-6--5-phosphoribosylaminouracil  (cytosol)
   Genes: WEEVI_RS01010
   KEGG R03459

8. 5-amino-6-(5-phosphoribitylamino)uracil:NADP+ 1'-oxidoreductase, EC 1.1.1.193
   NADP + 5-Amino-6--5-phosphoribitylaminouracil <=> NADPH + H+ + 5-Amino-6--5-phosphoribosylaminouracil  (cytosol)
   Genes: WEEVI_RS01010
   KEGG R03458

9. pyrimidine phosphatase, EC 3.1.3.-, 3.1.3.104
   H2O + 5-Amino-6--5-phosphoribitylaminouracil => Phosphate + 4--1-D-Ribitylamino-5-aminouracil  (cytosol)
   KEGG R07280

Subsystem: Riboflavin metabolism